Streptomycin biosynthesis in Rickettsia canadensis str. CA410
Subsystem of Path2Models BMID000000140360, a genome-scale metabolic model of Rickettsia canadensis str. CA410. It holds 2 reactions and 2 genes.
The model assigns no subsystems; reactions are grouped by the KEGG pathway of their KEGG reaction, so a group may be only a fragment of its pathway. Arrows are two-way because the pipeline did not curate directions.

reaction | equation | compartment | EC | gene rule | PMID
1D-myo-Inositol 3-phosphate phosphohydrolase | H2O + 1D-myo-inositol 3-phosphate(2-) <=> myo-inositol + phosphate | intracellular | 3.1.3.25 | RCA_01305 | -
dTDP-6-deoxy-L-talose:NADP+ 4-oxidoreductase | H(+) + dTDP-4-dehydro-6-deoxy-L-mannose(2-) + NADPH <=> NADP(+) + dTDP-6-deoxy-beta-L-mannose | intracellular | 1.1.1.133, 1.1.1.134 | RCA_03475 | -

Genes: RCA_01305, RCA_03475